One subsystem of Porphyromonas_gingivalis_W83_SEED_model (yw595/SEED), a genome-scale metabolic model of Porphyromonas gingivalis W83: 10 reactions and 8 genes.

- H2O + 3-Methyl-2-oxobutanoate + 5-10-Methylenetetrahydrofolate <=> Tetrahydrofolate + 2-Dehydropantoate in the cytosol. 5,10-Methylenetetrahydrofolate:3-methyl-2-oxobutanoate (EC 2.1.2.11), encoded by peg.516.
- NADP + Pantoate <=> NADPH + H+ + 2-Dehydropantoate in the cytosol. (R)-Pantoate:NADP+ 2-oxidoreductase (EC 1.1.1.169), encoded by peg.1888.
- L-Aspartate + H+ => CO2 + beta-Alanine in the cytosol. L-Aspartate 1-carboxy-lyase (EC 4.1.1.15), encoded by peg.966.
- ATP + beta-Alanine + Pantoate => PPi + AMP + PAN in the cytosol. (R)-Pantoate:beta-alanine ligase (AMP-forming) (EC 6.3.2.1), encoded by peg.414.
- ATP + PAN <=> ADP + 4-phosphopantothenate in the cytosol. ATP:pantothenate 4'-phosphotransferase (EC 2.7.1.33), encoded by peg.388.
- ATP + L-Cysteine + 4-phosphopantothenate => PPi + AMP + (R)-4'-Phosphopantothenoyl-L-cysteine in the cytosol. (R)-4'-Phosphopantothenate:L-cysteine ligase (EC 6.3.2.5), encoded by peg.1582.
- H+ + (R)-4'-Phosphopantothenoyl-L-cysteine => CO2 + Phosphopantetheine in the cytosol. N-[(R)-4'-Phosphopantothenoyl]-L-cysteine carboxy-lyase (EC 4.1.1.36), encoded by peg.1582.
- ATP + Phosphopantetheine <=> PPi + Dephospho-CoA in the cytosol. ATP:pantetheine-4'-phosphate adenylyltransferase (EC 2.7.7.3), encoded by peg.320.
- ATP + Dephospho-CoA => ADP + CoA in the cytosol. ATP:dephospho-CoA 3'-phosphotransferase (EC 2.7.1.24), encoded by peg.419.
- CTP + L-Cysteine + 4-phosphopantothenate => PPi + CMP + (R)-4'-Phosphopantothenoyl-L-cysteine in the cytosol. phosphopantothenate-cysteine ligase (EC 6.3.2.5), encoded by peg.1582.

Subsystem: Coenzyme A Biosynthesis